Folate biosynthesis in Pseudomonas fluorescens
Subsystem of Pseudomonas_fluorescens_Pf-5_SEED_model (yw595/SEED), a genome-scale metabolic model of Pseudomonas fluorescens. It holds 12 reactions and 12 genes.
The model file names no subsystems; reactions are grouped by the subsystem or pathway that their identifiers have in BiGG, VMH, KEGG or MetaCyc, so a group may be only a fragment of its pathway.

1. GTP 7,8-8,9-dihydrolase (rxn00302), EC 3.5.4.16
   H2O + GTP -> Formamidopyrimidine nucleoside triphosphate  (cytosol)
   Genes: (peg.4462) or (peg.2294) or (peg.973) or (peg.6306)

2. Formamidopyrimidine nucleoside triphosphate 7,8-8,9-dihydrolase (rxn03419), EC 3.5.4.16
   H2O + Formamidopyrimidine nucleoside triphosphate <-> Formate + H+ + 2,5-Diaminopyrimidine nucleoside triphosphate  (cytosol)
   Genes: (peg.4462) or (peg.2294) or (peg.973) or (peg.6306)

3. GTP 7,8-8,9-dihydrolase (rxn03421), EC 3.5.4.16
   2,5-Diaminopyrimidine nucleoside triphosphate <-> 2,5-Diamino-6-(5'-triphosphoryl-3',4'-trihydroxy-2'-oxopentyl)- amino-4-oxopyrimidine  (cytosol)
   Genes: (peg.4462) or (peg.2294) or (peg.973) or (peg.6306)

4. 2-Amino-4-hydroxy-6-(erythro-1,2,3-trihydroxypropyl) (rxn03174), EC 3.5.4.16
   2,5-Diamino-6-(5'-triphosphoryl-3',4'-trihydroxy-2'-oxopentyl)- amino-4-oxopyrimidine -> H2O + 7,8-Dihydroneopterin 3'-triphosphate  (cytosol)
   Genes: (peg.4462) or (peg.2294) or (peg.973) or (peg.6306)

5. 2-Amino-4-hydroxy-6-(D-erythro-1,2,3-trihydroxypropyl)-7,8- (rxn02504), EC 4.1.2.25
   Dihydroneopterin <-> Glycolaldehyde + 6-hydroxymethyl dihydropterin  (cytosol)
   Genes: peg.5770

6. ATP:2-amino-4-hydroxy-6-hydroxymethyl-7,8-dihydropteridine (rxn02503), EC 2.7.6.3
   ATP + 6-hydroxymethyl dihydropterin <-> AMP + 2-Amino-4-hydroxy-6-hydroxymethyl-7-8-dihydropteridinediphosphate  (cytosol)
   Genes: (peg.5388) or (peg.5769)

7. 2-Amino-4-hydroxy-6-hydroxymethyl-7,8-dihydropteridine- (rxn02201), EC 2.5.1.15
   ABEE + 2-Amino-4-hydroxy-6-hydroxymethyl-7-8-dihydropteridinediphosphate -> PPi + Dihydropteroate  (cytosol)
   Genes: peg.858

8. 2-Amino-4-hydroxy-6-hydroxymethyl-7,8-dihydropteridine:4- (rxn02200), EC 2.5.1.15
   ABEE + 6-hydroxymethyl dihydropterin <-> H2O + Dihydropteroate  (cytosol)
   Genes: peg.858

9. 7,8-dihydropteroate:L-glutamate ligase (ADP-forming) (rxn01603), EC 6.3.2.17
   ATP + L-Glutamate + Dihydropteroate -> ADP + Phosphate + H+ + Dihydrofolate  (cytosol)
   Genes: peg.2106

10. chorismate:L-glutamine aminotransferase (rxn01257), EC 2.6.1.85
   L-Glutamine + Chorismate <-> L-Glutamate + ADC  (cytosol)
   Genes: (peg.1890) or (peg.5735) or (peg.5735)

11. Tetrahydrofolate:L-glutamate gamma-ligase (ADP-forming) (rxn00689), EC 6.3.2.17
   ATP + L-Glutamate + Tetrahydrofolate -> ADP + Phosphate + H+ + THF-L-glutamate  (cytosol)
   Genes: peg.2106

12. 4-amino-4-deoxychorismate pyruvate-lyase (rxn03841), EC 4.1.3.38
   ADC -> Pyruvate + H+ + ABEE  (cytosol)
   Genes: peg.1833

Genes: peg.4462, peg.2294, peg.973, peg.6306, peg.858, peg.1833, peg.5770, peg.2106, peg.5388, peg.5769, peg.1890, peg.5735